Riboflavin metabolism - Burkholderia cenocepacia DWS 37E-2
KEGG pathway bcew00740
Organism: Burkholderia cenocepacia DWS 37E-2 (Prokaryotes > Bacteria > Betaproteobacteria > Burkholderia)
Derived from the reference map by orthology, which does not show that the pathway is active here.
Only part of this genome's gene assignments is listed here.
Class: Metabolism > Metabolism of cofactors and vitamins

[Riboflavin biosynthesis, plants and bacteria, GTP => riboflavin/FMN/FAD (module M00125, complete in this genome)]
Step 1: GTP => 2,5-Diamino-6-(5-phospho-D-ribosylamino)pyrimidin-4(3H)-one. GTP + 4 H2O <=> Formate + 2,5-Diamino-6-(5-phospho-D-ribosylamino)pyrimidin-4(3H)-one + 2 Orthophosphate (R00425, EC 3.5.4.25). Catalysed by GTP cyclohydrolase II: ribA (DM40_4700); 3,4-dihydroxy 2-butanone 4-phosphate synthase / GTP cyclohydrolase II: ribB (DM40_1609).
Step 2: 2,5-Diamino-6-(5-phospho-D-ribosylamino)pyrimidin-4(3H)-one => 5-Amino-6-(5'-phosphoribosylamino)uracil. 2,5-Diamino-6-(5-phospho-D-ribosylamino)pyrimidin-4(3H)-one + H2O <=> 5-Amino-6-(5'-phosphoribosylamino)uracil + Ammonia (R03459, EC 3.5.4.26). Catalysed by diaminohydroxyphosphoribosylaminopyrimidine deaminase / 5-amino-6-(5-phosphoribosylamino)uracil reductase: ribD (DM40_1612).
Step 3: 5-Amino-6-(5'-phosphoribosylamino)uracil => 5-Amino-6-(5'-phospho-D-ribitylamino)uracil. 5-Amino-6-(5'-phospho-D-ribitylamino)uracil + NADP+ <=> 5-Amino-6-(5'-phosphoribosylamino)uracil + NADPH + H+ (R03458, EC 1.1.1.193). Catalysed by diaminohydroxyphosphoribosylaminopyrimidine deaminase / 5-amino-6-(5-phosphoribosylamino)uracil reductase: ribD.
Step 4: 5-Amino-6-(5'-phospho-D-ribitylamino)uracil => 5-Amino-6-(1-D-ribitylamino)uracil. 5-Amino-6-(5'-phospho-D-ribitylamino)uracil + H2O <=> 5-Amino-6-(1-D-ribitylamino)uracil + Orthophosphate (R07280, EC 3.1.3.104). Catalysed by FMN hydrolase / 5-amino-6-(5-phospho-D-ribitylamino)uracil phosphatase: DM40_3653.
Step 5: New starting compound: D-Ribulose 5-phosphate => L-3,4-Dihydroxybutan-2-one 4-phosphate. D-Ribulose 5-phosphate <=> L-3,4-Dihydroxybutan-2-one 4-phosphate + Formate (R07281, EC 4.1.99.12). Catalysed by 3,4-dihydroxy 2-butanone 4-phosphate synthase: ribB (DM40_306); 3,4-dihydroxy 2-butanone 4-phosphate synthase / GTP cyclohydrolase II: ribB.
Step 6: 5-Amino-6-(1-D-ribitylamino)uracil + L-3,4-Dihydroxybutan-2-one 4-phosphate => 6,7-Dimethyl-8-(D-ribityl)lumazine. 5-Amino-6-(1-D-ribitylamino)uracil + L-3,4-Dihydroxybutan-2-one 4-phosphate <=> 6,7-Dimethyl-8-(D-ribityl)lumazine + 2 H2O + Orthophosphate (R04457, EC 2.5.1.78). Catalysed by 6,7-dimethyl-8-ribityllumazine synthase: ribH (DM40_1608).
Step 7: 6,7-Dimethyl-8-(D-ribityl)lumazine => Riboflavin. 2 6,7-Dimethyl-8-(D-ribityl)lumazine <=> Riboflavin + 5-Amino-6-(1-D-ribitylamino)uracil (R00066, EC 2.5.1.9). Catalysed by riboflavin synthase: ribE (DM40_1611), ribE (DM40_3800).
Step 8: Riboflavin => FMN. ATP + Riboflavin <=> ADP + FMN (R00549, EC 2.7.1.26). Catalysed by riboflavin kinase / FMN adenylyltransferase: ribF (DM40_147).
Step 9: FMN => FAD. ATP + FMN <=> Diphosphate + FAD (R00161, EC 2.7.7.2). Catalysed by riboflavin kinase / FMN adenylyltransferase: ribF.

[Further reactions]
  FMN => Riboflavin. FMN + H2O <=> Riboflavin + Orthophosphate (R00548, EC 3.1.3.102). Catalysed by FMN hydrolase / 5-amino-6-(5-phospho-D-ribitylamino)uracil phosphatase: DM40_3653.
  FMN => Reduced FMN. Reduced FMN + NAD+ <=> FMN + NADH + H+ (R05705, EC 1.5.1.36). Catalysed by flavin reductase (NADH): DM40_5612.
  Reduced FMN => Dimethylbenzimidazole. Reduced FMN + Oxygen <=> Dimethylbenzimidazole + D-Erythrose 4-phosphate + H2O (R09083, EC 1.13.11.79). Catalysed by 5,6-dimethylbenzimidazole synthase: bluB (DM40_1490).
  Dimethylallyl phosphate + Reduced FMN => Prenylated FMNH2. Dimethylallyl phosphate + Reduced FMN <=> Prenylated FMNH2 + Orthophosphate (R11225, EC 2.5.1.129). Catalysed by flavin prenyltransferase: DM40_1213.
  FMN => Reduced FMN. Reduced FMN + NADP+ <=> FMN + NADPH + H+ (R05706, EC 1.5.1.38). Catalysed by FMN reductase: DM40_3078, msuE (DM40_5621).
  Riboflavin => Reduced riboflavin. Reduced riboflavin + NAD+ <=> Riboflavin + NADH + H+ (R09750, EC 1.5.1.36). Catalysed by flavin reductase (NADH): DM40_5612.
  FAD => FADH2. FADH2 + NAD+ <=> FAD + NADH + H+ (R09748, EC 1.5.1.36). Catalysed by flavin reductase (NADH): DM40_5612.
  Dimethylallyl diphosphate => Dimethylallyl phosphate. Dimethylallyl diphosphate + H2O <=> Dimethylallyl phosphate + Orthophosphate (R12896, EC 3.6.1.-). Catalysed by ADP-ribose diphosphatase: DM40_2884.

[Modules complete in this genome]
  Riboflavin biosynthesis, plants and bacteria, GTP => riboflavin/FMN/FAD (M00125)
